Cardiolipin Biosynthesis CL(a-13:0/i-19:0/i-19:0/i-18:0)[rac] (SMP0524185)

Organism: Mus musculus
Category: Metabolite Pathway / Metabolic

Summary:
Cardiolipin (CL) is an important component of the inner mitochondrial membrane where it constitutes about 20% of the total lipid composition. It is essential for the optimal function of numerous enzymes that are involved in mitochondrial energy metabolism (Wikipedia). Cardiolipin biosynthesis occurs mainly in the mitochondria, but there also exists an alternative synthesis route for CDP-diacylglycerol that takes place in the endoplasmic reticulum. This second route may supplement this pathway. All membrane-localized enzymes are coloured dark green in the image. First, dihydroxyacetone phosphate (or glycerone phosphate) from glycolysis is used by the cytosolic enzyme glycerol-3-phosphate dehydrogenase [NAD(+)] to synthesize sn-glycerol 3-phosphate. Second, the mitochondrial outer membrane enzyme glycerol-3-phosphate acyltransferase esterifies an acyl-group to the sn-1 position of sn-glycerol 3-phosphate to form 1-acyl-sn-glycerol 3-phosphate (lysophosphatidic acid or LPA). Third, the enzyme 1-acyl-sn-glycerol-3-phosphate acyltransferase converts LPA into phosphatidic acid (PA or 1,2-diacyl-sn-glycerol 3-phosphate) by esterifying an acyl-group to the sn-2 position of the glycerol backbone. PA is then transferred to the inner mitochondrial membrane to continue cardiolipin synthesis. Fourth, magnesium-dependent phosphatidate cytidylyltransferase catalyzes the conversion of PA into CDP-diacylglycerol. Fifth, CDP-diacylglycerol--glycerol-3-phosphate 3-phosphatidyltransferase synthesizes phosphatidylglycerophosphate (PGP). Sixth, phosphatidylglycerophosphatase and protein-tyrosine phosphatase dephosphorylates PGP to form phosphatidylglycerol (PG). Last, cardiolipin synthase catalyzes the synthesis of cardiolipin by transferring a phosphatidyl group from a second CDP-diacylglycerol to PG. It requires a divalent metal cation cofactor.

References:
PMID 3027100, PMID 3755721, PMID 3015943, PMID 1721057, PMID 16682971, PMID 16141072